Artificial reactions in Homo sapiens
Subsystem of blankName (saracardoso/Metabolic_Models), a genome-scale metabolic model of Homo sapiens. It holds 9 reactions.

reaction | equation | compartment | EC | gene rule | PMID
MAR09725 | NADP+ [cytosol] + NADPH [nucleus] <-> NADP+ [nucleus] + NADPH [cytosol] | several | - | - | -
MAR00035 | (1aalpha,2beta,3alpha,11calpha)-1a,2,3,11c-tetrahydro-6,11-dimethylbenzo[6,7]phenanthro[3,4-b]oxirene-2,3-diol [cytosol] + (1R)-hydroxy-(2R)-glutathionyl-1,2-dihydronaphthalene [cytosol] + (1S)-hydroxy-(2S)-glutathionyl-1,2-dihydronaphthalene [cytosol] + 1,2-dihydroxy-3,4-epoxy-1,2,3,4-tetrahydronaphthalene [cytosol] + 1,2-naphthoquinone [cytosol] + 1,4-naphthoquinone [cytosol] + 1-naphthylamine [cytosol] + 1-nitro-5,6-dihydroxy-dihydronaphthalene [cytosol] + 1-nitro-5-glutathionyl-6-hydroxy-5,6-dihydronaphthalene [cytosol] + 1-nitro-5-hydroxy-6-glutathionyl-5,6-dihydronaphthalene [cytosol] + 1-nitro-7-glutathionyl-8-hydroxy-7,8-dihydronaphthalene [cytosol] + 1-nitro-7-hydroxy-8-glutathionyl-7,8-dihydronaphthalene [cytosol] + 2,2-dichloro-1,1-ethanediol [cytosol] + 2,3-dihydro-2-S-glutathionyl-3-hydroxy bromobenzene [cytosol] + 2-bromophenol [cytosol] + 3,4-dihydro-3-hydroxy-4-S-glutathionyl bromobenzene [cytosol] + 3-succinoylpyridine [cytosol] + 4-(methylnitrosamino)-1-(1-oxido-3-pyridinyl)-1-butanone [cytosol] + 4-(methylnitrosamino)-1-(3-pyridyl)-1-butanol glucuronide [cytosol] + 4-(methylnitrosamino)-1-(3-pyridyl-N-oxide)-1-butanol [cytosol] + 4,5-dihydro-4-hydroxy-5-S-glutathionyl-benzo[a]pyrene [cytosol] + 4-bromo-3,5-cyclohexadiene-1,2-dione [cytosol] + 6-[2,3-dihydroxy-1-(hydroxymethyl)propyl]-1,2-dihydro-7-hydroxy-9-methoxy-cyclopenta[c][1]benzopyran-3,4-dione [cytosol] + 7,8-dihydro-7-hydroxy-8-S-glutathionyl-benzo[a]pyrene [cytosol] + 7-hydroxymethyl-12-methylbenz[a]anthracene sulfate [cytosol] + 9-hydroxybenzo[a]pyrene-4,5-oxide [cytosol] + aflatoxin B1-endo-8,9-epoxide [cytosol] + aflatoxin B1-exo-8,9-epoxide-GSH [cytosol] + aflatoxin M1-8,9-epoxide [cytosol] + aflatoxin Q1 [cytosol] + benzo[a]pyrene-7,8-dihydrodiol-9,10-oxide [cytosol] + dichloroacetate [cytosol] + gamma-hydroxy-3-pyridinebutanoate [cytosol] + 2 hydrobromic acid [cytosol] + hydrochloride [cytosol] + nitrogen [cytosol] + NNAL-N-glucuronide [cytosol] + N-nitrosomethanamine [cytosol] + S-(1,2-dichlorovinyl)glutathione [cytosol] + S-(2,2-dichloro-1-hydroxy)ethyl glutathione [cytosol] + S-(2-hydroxyethyl)glutathione [cytosol] + trans-5,6-dihydro-5,6-dihydroxy-7,12-dimethylbenz[a]anthracene [cytosol] + trichloroethanol glucuronide [cytosol] -> xenobiotics [extracellular] | several | - | - | - Closed in the default model.
MAR00036 | (11R)-HPETE [cytosol] + (13E)-11alpha-hydroxy-9,15-dioxoprost-13-enoate [cytosol] + (13E)-tetranor-16-carboxy-LTE4 [peroxisome] + (18R)-hydroxy-(5Z,8Z,11Z,14Z,16E)-eicosapentaenoic acid [cytosol] + 10,11-dihydro-12R-hydroxy-LTC4 [cytosol] + 10,11-dihydro-12R-hydroxy-LTC4 [mitochondria] + 10,11-dihydro-12R-hydroxy-LTC4 [peroxisome] + 10-HETE [cytosol] + 10-HETE [endoplasmic reticulum] + 10-hydroxy-octadec-(12Z)-enoate-9-beta-D-glucuronide [cytosol] + 10-hydroxy-octadec-(12Z)-enoate-9-beta-D-glucuronide [endoplasmic reticulum] + 11,12,15-THETA [cytosol] + 11,12-DHET [cytosol] + 11,12-dihydroxy-(5E,7E,9E,14Z)-eicosatetraenoate [cytosol] + 11,14,15-THETA [cytosol] + 11,15-cyclo-8,12,14-trihydroxy-(5Z,9E)-eicosadienoic acid [cytosol] + 11beta-hydroxyandrost-4-ene-3,17-dione [cytosol] + 11beta-hydroxyandrost-4-ene-3,17-dione [mitochondria] + 11beta-hydroxyandrost-4-ene-3,17-dione [endoplasmic reticulum] + 11-dehydro-thromboxane B2 [cytosol] + 11-HETE [cytosol] + 11-HpODE [cytosol] + 11-trans-LTE4 [cytosol] + 12(R)-HPETE [cytosol] + 12(S)-HHT [cytosol] + 12,20-diHETE [cytosol] + 12,20-diHETE [endoplasmic reticulum] + 12,20-dioxo-LTB4 [cytosol] + 12-epi-LTB4 [cytosol] + 12-hetre [cytosol] + 12-hydroperoxyeicosatetraenoate-glyceryl-ester [cytosol] + 12-hydroxy-13-O-D-glucuronoside-octadec-(9Z)-enoate [cytosol] + 12-hydroxy-13-O-D-glucuronoside-octadec-(9Z)-enoate [endoplasmic reticulum] + 12-hydroxy-arachidonate [endoplasmic reticulum] + 12-O-D-glucuronoside-13-hydroxyoctadec-(9Z)-enoate [cytosol] + 12-O-D-glucuronoside-13-hydroxyoctadec-(9Z)-enoate [endoplasmic reticulum] + 12-oxo-10,11-dihydro-20-COOH-LTB4 [cytosol] + 12-oxo-10,11-dihydro-20-COOH-LTB4 [endoplasmic reticulum] + 12-oxo-c-LTB3 [endoplasmic reticulum] + 12-oxoETE [cytosol] + 13(S)-HODE [cytosol] + 13,14-dihydro-15-keto-PGD2 [cytosol] + 13,14-dihydro-lipoxin A4 [cytosol] + 13-cis-retinoyl-beta-D-glucuronide [endoplasmic reticulum] + 13-HETE [cytosol] + 14,15-DHET [cytosol] + 14,15-EET [endoplasmic reticulum] + 15(S)-HEPE [cytosol] + 15(S)-HETrE [cytosol] + 15-deoxy-delta-12,14-PGD2 [cytosol] + 15-deoxy-delta-12,14-PGJ2 [cytosol] + 15-deoxy-PGD2 [cytosol] + 15-epi-lipoxin A4 [cytosol] + 15-epi-lipoxin A4 [peroxisome] + 15-epi-lipoxin A4 [endoplasmic reticulum] + 15-epi-lipoxin A5 [cytosol] + 15-epi-lipoxin A5 [peroxisome] + 15-epi-lipoxin A5 [endoplasmic reticulum] + 15-epi-lipoxin B4 [cytosol] + 15-epi-lipoxin B4 [peroxisome] + 15-epi-lipoxin B4 [endoplasmic reticulum] + 15-epi-lipoxin B5 [cytosol] + 15-epi-lipoxin B5 [peroxisome] + 15-epi-lipoxin B5 [endoplasmic reticulum] + 15-keto-prostaglandin F2alpha [cytosol] + 15-oxo-prostaglandin E2-glyceryl ester [cytosol] + 16(R)-HETE [cytosol] + 16,18-oxo-18-CoA-dinor-LTE4 [peroxisome] + 17-HETE [cytosol] + 18-COOH-LTB4 [mitochondria] + 18-COOH-LTE4 [peroxisome] + 18-HETE [cytosol] + 18-hydroxy-arachidonate [endoplasmic reticulum] + 19(S)-HETE [cytosol] + 20-hydroxy-5S-HETE [cytosol] + 20-hydroxy-LTB5 [cytosol] + 20-hydroxy-LTB5 [endoplasmic reticulum] + 20-OH-hepoxilin A3 [cytosol] + 20-OH-hepoxilin A3 [endoplasmic reticulum] + 20-trihydroxy-LTB4 [cytosol] + 3(S),10(R)-OH-octadeca-6-trans-4,12-cis-trienoate [mitochondria] + 3(S),10(R)-OH-octadeca-6-trans-4,12-cis-trienoate [peroxisome] + 5(S),6(S)-epoxy-15(R)-HEPE [nucleus] + 5(S)-HEPE [peroxisome] + 5(S)-HpEPE [nucleus] + 5,12,18R-TriHEPE [cytosol] + 5,12,20-TriHETE [cytosol] + 5,12-dihydroxy-(6E)-LTB5 [cytosol] + 5,15-DiHETE [cytosol] + 5,6-DHET [cytosol] + 5,6-EET [endoplasmic reticulum] + 5,6-epoxy-(8Z)-tetradecenoic acid [cytosol] + 5-oxo-12(R)-hydroxy-eicosa-(8E,10E,14Z)-trienoyl-CoA [cytosol] + 5-oxo-12(R)-hydroxy-eicosa-(8E,10E,14Z)-trienoyl-CoA [endoplasmic reticulum] + 5-oxo-12(S)-hydroxy-eicosa-(8E,10E,14Z)-trienoyl-CoA [cytosol] + 5-oxo-12(S)-hydroxy-eicosa-(8E,10E,14Z)-trienoyl-CoA [endoplasmic reticulum] + 6,7-dihydro-12-epi-LTB4 [cytosol] + 6,7-dihydro-12-epi-LTB4 [mitochondria] + 6,7-dihydro-12-epi-LTB4 [peroxisome] + 6,7-dihydro-LTB4 [cytosol] + 6,7-dihydro-LTB4 [mitochondria] + 6,7-dihydro-LTB4 [peroxisome] + 6,7-dihydro-LTB4 [endoplasmic reticulum] + 6-oxo-prostaglandin E1 [cytosol] + 6-oxo-prostaglandin F1alpha [endoplasmic reticulum] + 6-trans-12-epi-LTB4 [cytosol] + 6-trans-12-epi-LTB4 [mitochondria] + 6-trans-12-epi-LTB4 [peroxisome] + 6-trans-LTB4 [cytosol] + 6-trans-LTB4 [mitochondria] + 6-trans-LTB4 [peroxisome] + 7-HETE [cytosol] + 8(S)-HETE [cytosol] + 8,9-DHET [cytosol] + 8,9-EET [endoplasmic reticulum] + 8,9-epoxy-(5Z)-tetradecenoic acid [cytosol] + 8-HETE [cytosol] + 9-HETE [cytosol] + hepoxilin A3-c [cytosol] + hepoxilin A3-c [peroxisome] + leukotriene D5 [cytosol] + lipoxin A4 [nucleus] + lipoxin A4 [peroxisome] + lipoxin A4 [endoplasmic reticulum] + lipoxin B4 [peroxisome] + lipoxin B4 [endoplasmic reticulum] + malonic-dialdehyde [cytosol] + N-acetyl-LTE4 [cytosol] + N-acetyl-LTE4 [nucleus] + omega-carboxy-trinor-LTB4 [mitochondria] + omega-carboxy-trinor-LTB4 [peroxisome] + prostaglandin E2 [endoplasmic reticulum] + prostaglandin E3 [nucleus] + prostaglandin H1 [endoplasmic reticulum] + prostaglandin J2 [endoplasmic reticulum] + prostaglandin-PGB2-glyceryl ester [cytosol] + prostaglandin-PGE2-1-glyceryl ester [cytosol] + prostaglandin-PGE2-3-glyceryl ester [cytosol] + S-(11-hydroxy-9-deoxy-delta12-PGD2)-glutathione [cytosol] + S-(11-OH-9-deoxy-delta9,12-PGD2)-glutathione [cytosol] + S-(PGA1)-glutathione [cytosol] + S-(PGA2)-glutathione [cytosol] + S-(PGJ2)-glutathione [cytosol] + trioxilin A3 [cytosol] + trioxilin A3 [peroxisome] + trioxilin A3 [endoplasmic reticulum] + trioxilin B3 [cytosol] -> arachidonate derivatives [extracellular] | several | - | - | -
MAR00037 | 16alpha-hydroxyestrone [cytosol] + 16alpha-hydroxyestrone [endoplasmic reticulum] + 19-hydroxytestosterone [endoplasmic reticulum] + 21-hydroxyallopregnanolone [cytosol] + 27alpha-hydroxy-7-dehydrocholesterol [cytosol] + 2-hydroxy-17beta-estradiol-1-S-glutathione [cytosol] + 2-hydroxy-17beta-estradiol-1-S-glutathione [mitochondria] + 2-hydroxy-17beta-estradiol-1-S-glutathione [peroxisome] + 2-hydroxy-17beta-estradiol-1-S-glutathione [endoplasmic reticulum] + 2-hydroxy-17beta-estradiol-4-S-glutathione [cytosol] + 2-hydroxy-17beta-estradiol-4-S-glutathione [mitochondria] + 2-hydroxy-17beta-estradiol-4-S-glutathione [peroxisome] + 2-hydroxy-17beta-estradiol-4-S-glutathione [endoplasmic reticulum] + 2-hydroxy-3-methoxy-17beta-estradiol [cytosol] + 2-hydroxy-3-methoxyestrone [cytosol] + 2-hydroxyestradiol-17beta [lysosome] + 2-hydroxyestradiol-17beta [endoplasmic reticulum] + 2-hydroxyestrone-1-S-glutathione [cytosol] + 2-hydroxyestrone-1-S-glutathione [mitochondria] + 2-hydroxyestrone-1-S-glutathione [peroxisome] + 2-hydroxyestrone-1-S-glutathione [endoplasmic reticulum] + 2-hydroxyestrone-4-S-glutathione [cytosol] + 2-hydroxyestrone-4-S-glutathione [mitochondria] + 2-hydroxyestrone-4-S-glutathione [peroxisome] + 2-hydroxyestrone-4-S-glutathione [endoplasmic reticulum] + 2-methoxyestradiol-17beta [cytosol] + 2-methoxyestrone [cytosol] + 2-methoxyestrone [endoplasmic reticulum] + 3alpha,7alpha,12alpha,25-tetrahydroxy-5beta-cholestane-24-one [endoplasmic reticulum] + 3alpha-hydroxy-5alpha-pregnan-20-one [cytosol] + 3-monoiodo-L-thyronine [endoplasmic reticulum] + 3-O-methyldopa [cytosol] + 4-(2-amino-3-hydroxyphenyl)-4-oxobutanoic acid-O-glucoside [cytosol] + 4-(methylnitrosamino)-1-(1-oxido-3-pyridinyl)-1-butanone [cytosol] + 4,6,7-trihydroxy-1,2,3,4-tetrahydroisoquinoline [cytosol] + 4,6-dihydroxyquinoline [cytosol] + 4,8-dihydroxyquinoline [cytosol] + 4-hydroxy-17beta-estradiol-2-S-glutathione [cytosol] + 4-hydroxy-17beta-estradiol-2-S-glutathione [mitochondria] + 4-hydroxy-17beta-estradiol-2-S-glutathione [peroxisome] + 4-hydroxy-17beta-estradiol-2-S-glutathione [endoplasmic reticulum] + 4-hydroxy-2-nonenal [cytosol] + 4-hydroxyestrone-2-S-glutathione [cytosol] + 4-hydroxyestrone-2-S-glutathione [mitochondria] + 4-hydroxyestrone-2-S-glutathione [peroxisome] + 4-hydroxyestrone-2-S-glutathione [endoplasmic reticulum] + 4-methoxy-17beta-estradiol [cytosol] + 4-methoxyestrone [cytosol] + estrone-2,3-semiquinone [endoplasmic reticulum] + estrone-3,4-semiquinone [endoplasmic reticulum] + methaneselenol [cytosol] -> steroids [extracellular] | several | - | - | -
MAR10062: Protein pool for biomass reaction | 0.0721 glycyl-tRNA(gly) + 0.0801 L-alanyl-tRNA(ala) + 0.0512 L-arginyl-tRNA(arg) + 0.0375 L-asparaginyl-tRNA(asn) + 0.0556 L-aspartyl-tRNA(asp) + 0.0183 L-cysteinyl-tRNA(cys) + 0.0428 L-glutaminyl-tRNA(gln) + 0.0783 L-glutamyl-tRNA(glu) + 0.0228 L-histidyl-tRNA(his) + 0.0442 L-isoleucyl-tRNA(ile) + 0.0911 L-leucyl-tRNA(leu) + 0.0719 L-lysyl-tRNA(lys) + 0.0222 L-methionyl-tRNA(met) + 0.0368 L-phenylalanyl-tRNA(phe) + 0.051 L-prolyl-tRNA(pro) + 0.0661 L-seryl-tRNA(ser) + 0.0535 L-threonyl-tRNA(thr) + 0.0098 L-tryptophanyl-tRNA(trp) + 0.0281 L-tyrosyl-tRNA(tyr) + 0.0667 L-valyl-tRNA(val) -> 0.0801 tRNA(ala) + 0.0512 tRNA(arg) + 0.0375 tRNA(asn) + 0.0556 tRNA(asp) + 0.0183 tRNA(cys) + 0.0428 tRNA(gln) + 0.0783 tRNA(glu) + 0.0721 tRNA(gly) + 0.0228 tRNA(his) + 0.0442 tRNA(ile) + 0.0911 tRNA(leu) + 0.0719 tRNA(lys) + 0.0222 tRNA(met) + 0.0368 tRNA(phe) + 0.051 tRNA(pro) + 0.0661 tRNA(ser) + 0.0535 tRNA(thr) + 0.0098 tRNA(trp) + 0.0281 tRNA(tyr) + 0.0667 tRNA(val) + protein pool biomass | cytosol | - | - | -
MAR13082: Generic human cell biomass reaction | 45 ATP [cytosol] + 0.0267 DNA [nucleus] + 45 H2O [cytosol] + 0.1124 RNA [cytosol] + 0.4062 glycogen [cytosol] + 0.0012 cofactor pool biomass [cytosol] + 5.3375 protein pool biomass [cytosol] + 0.2212 lipid pool biomass [cytosol] + 0.4835 metabolite pool biomass [cytosol] -> 45 H+ [cytosol] + 45 Pi [cytosol] + biomass [cytosol] | several | - | - | -
MAR10063: Lipid pool for biomass reaction | 0.1155 cholesterol + 0.0115 cholesterol-ester pool + 0.0205 CL pool + 0.5029 PC-LD pool + 0.1905 PE-LD pool + 0.0692 PI pool + 0.019 PS-LD pool + 0.0613 SM pool + 0.0096 PG-CL pool -> lipid pool biomass | cytosol | - | - | -
MAR10064: Small metabolite pool for biomass reaction | 0.0043 (S)-dihydroorotate + 0.0014 2,3-bisphospho-D-glycerate + 0.0022 3-phospho-D-glycerate + 0.0025 3-phosphoserine + 0.0002 acetyl-CoA + 0.0033 ADP + 0.0046 AKG + 0.0404 alanine + 0.0002 AMP + 0.0015 arginine + 0.0012 asparagine + 0.0865 aspartate + 0.0271 ATP + 0.0034 citrate + 0.0234 CoA + 0.0052 CTP + 0.0005 cysteine + 0.0001 dAMP + 0.0002 dCMP + 0.0094 DHAP + 0.0088 fructose-1,6-bisphosphate + 0.0006 fructose-6-phosphate + 0.0028 fumarate + 0.0008 GAP + 0.0002 GDP + 0.0039 glucose-6-phosphate + 0.3694 glutamate + 0.0998 glutamine + 0.0215 glycine + 0.0001 GMP + 0.0179 GSH + 0.0001 GSSG + 0.0039 GTP + 0.0024 histidine + 0.0002 isocitrate + 0.0102 isoleucine + 0.0102 leucine + 0.0029 lysine + 0.0081 malate + 0.0037 methionine + 0.0029 NAD+ + 0.0004 NADH + 0.0002 NADP+ + 0.0004 NADPH + 0.0049 phenylalanine + 0.0102 phenylpyruvate + 0.0071 proline + 0.034 pyruvate + 0.0002 ribose-5-phosphate + 0.0282 serine + 0.0388 threonine + 0.001 tryptophan + 0.0054 tyrosine + 0.0008 UDP + 0.0088 UDP-glucose + 0.0006 UDP-glucuronate + 0.052 UDP-N-acetylglucosamine + 0.0102 UTP + 0.0088 valine -> metabolite pool biomass | cytosol | - | - | -
MAR10065: Cofactors and vitamins pool for biomass reaction | 0.0345 11-cis-retinol [cytosol] + 0.0172 18-hydroxy-all-trans-retinoate [cytosol] + 0.0172 18-hydroxy-all-trans-retinoate [endoplasmic reticulum] + 0.0172 24-oxo-1alpha,23,25-trihydroxyvitamin D3 [cytosol] + 0.0172 24-oxo-1alpha,23,25-trihydroxyvitamin D3 [mitochondria] + 0.0172 25-hydroxyvitamin D3-26,23-lactone [cytosol] + 0.0172 25-hydroxyvitamin D3-26,23-lactone [mitochondria] + 0.0345 3-carboxy-alpha-chromanol [cytosol] + 0.0172 4-hydroxyvitamin A1 [cytosol] + 0.0172 4-hydroxyvitamin A1 [endoplasmic reticulum] + 0.0172 4-OH-13-cis-retinal [cytosol] + 0.0172 4-OH-13-cis-retinal [endoplasmic reticulum] + 0.0172 4-OH-retinal [cytosol] + 0.0172 4-OH-retinal [endoplasmic reticulum] + 0.0345 4-oxo-13-cis-retinoate [endoplasmic reticulum] + 0.0172 4-oxo-9-cis-retinal [cytosol] + 0.0172 4-oxo-9-cis-retinal [endoplasmic reticulum] + 0.0172 4-oxo-9-cis-retinoyl-beta-glucuronide [cytosol] + 0.0172 4-oxo-9-cis-retinoyl-beta-glucuronide [endoplasmic reticulum] + 0.0172 4-oxo-all-trans-retinoate [cytosol] + 0.0172 4-oxo-all-trans-retinoate [endoplasmic reticulum] + 0.0345 4-oxoretinol [cytosol] + 0.0345 5,8-epoxy-13-cis-retinoate [cytosol] + 0.0345 9-cis-retinol [cytosol] + 0.0345 biotin [cytosol] + 0.0345 cobamide-coenzyme [mitochondria] + 0.0345 FADH2 [cytosol] + 0.0345 gamma-CEHC-glucuronide [cytosol] + 0.0345 heme [mitochondria] + 0.0345 L-carnitine [cytosol] + 0.0345 lipoic acid [cytosol] + 0.0345 N-retinylidene-N-retinylethanolamine [cytosol] + 0.0345 pyridoxal-phosphate [cytosol] + 0.0345 riboflavin [cytosol] + 0.0345 tetrahydrobiopterin [cytosol] + 0.0345 THF [cytosol] + 0.0345 thiamin-PP [cytosol] + 0.0345 ubiquinol [mitochondria] -> cofactor pool biomass [cytosol] | several | - | - | -